Citrus_clementina_SEED_model (dengxiao01/model_contorl): Exchange and demand reactions
Organism: Citrus x clementina
18 reactions.

Boundary reactions, mitochondria_0, both ways: S-Adenosyl-4-methylthio-2-oxobutanoate; S-Adenosyl-4-methylthio-2-oxobutanoate.

Boundary reactions, extracellular_0, both ways: K+; Sulfate; H2O; CO2; O2; Urea; H+; Cl-; Nitrite; Nitrate; Phosphate; Sucrose; NH3; CO; hn.

Boundary reactions, cytosol_0, both ways: Biomass.